Pathway: Cationic antimicrobial peptide (CAMP) resistance - Leclercia sp. W6
KEGG pathway ley01503
Organism: Leclercia sp. W6 (Prokaryotes > Bacteria > Enterobacteria > Leclercia)
Genes are placed on KEGG's reference pathway by orthology. The organism may not use every step.
Class: Human Diseases > Drug resistance: antimicrobial

## Interactions and regulation (reference wiring, genes placed by orthology)
Key: -> activation, -| inhibition, => induced expression, =| repressed expression, --- binding, -+- dissociation, ..> indirect effect, -/- lost interaction, ... state change.
C18G peptide -> DVA43_08895 [phoQ]
DVA43_08895 [phoQ] -> DVA43_08890 [phoP]
DVA43_08890 [phoP] => DVA43_11695 [pagP]
pmrB -> DVA43_20785 [basR]
DVA43_20785 [basR] => DVA43_07770 [eptA]
DVA43_04900 [sapA] --- DVA43_04895 [sapB]
DVA43_04885 [sapD] --- DVA43_04895 [sapB]
DVA43_04880 [sapF] --- DVA43_04890 [sapC]
DVA43_13530 [cutF] -> DVA43_18430 [cpxA]
DVA43_18430 [cpxA] -> cpxR
cpxR => DVA43_01120 [amiABC]/DVA43_15710 [amiABC]/DVA43_23060 [amiABC]; DVA43_02985 [ldtA_B_C_E] group (DVA43_02985 [ldtA_B_C_E], DVA43_08005 [ldtA_B_C_E], DVA43_08980 [ldtA_B_C_E], DVA43_10810 [ldtA_B_C_E]); DVA43_13680 [degP]; DVA43_18170 [dsbA]/DVA43_19210 [dsbA]; DVA43_19880 [PPIA]; DVA43_06700 [marA]
DVA43_06700 [marA] => DVA43_12530 [acrA]; DVA43_12535 [acrB]; DVA43_22025 [tolC]
DVA43_12530 [acrA] --- DVA43_12535 [acrB]
the complex of DVA43_12530 [acrA] + DVA43_12535 [acrB] --- DVA43_22025 [tolC]
DVA43_13590 [lpxA] -> KDO2-lipid A

## Genes
DVA43_08895: two-component system sensor histidine kinase PhoQ [K07637; EC 2.7.13.3]
DVA43_08890: two-component system response regulator PhoP [K07660]
DVA43_16690: kdo(2)-lipid A phosphoethanolamine 7''-transferase [K12975; EC 2.7.8.42]
DVA43_11695: phospholipid:lipid A palmitoyltransferase [K12973; EC 2.3.1.251]
pmrB (DVA43_20780): two-component system sensor histidine kinase PmrB [K07643; EC 2.7.13.3]
DVA43_20785: two-component system response regulator PmrA [K07771]
DVA43_07770: phosphoethanolamine transferase EptA [K03760; EC 2.7.8.43]
DVA43_04900: peptide ABC transporter substrate-binding protein SapA [K19226]
DVA43_04895: peptide ABC transporter permease SapB [K19227]
DVA43_04890: peptide ABC transporter permease SapC [K19228]
DVA43_04885: peptide ABC transporter ATP-binding protein SapD [K19229]
DVA43_04880: peptide ABC transporter ATP-binding protein SapF [K19230]
DVA43_13530: copper homeostasis/adhesion lipoprotein NlpE [K06079]
DVA43_18430: two-component system sensor histidine kinase CpxA [K07640; EC 2.7.13.3]
cpxR (DVA43_18435): DNA-binding transcriptional regulator CpxR [K07662]
DVA43_01120: N-acetylmuramoyl-L-alanine amidase AmiA [K01448; EC 3.5.1.28]
DVA43_15710: N-acetylmuramoyl-L-alanine amidase AmiB [K01448; EC 3.5.1.28]
DVA43_23060: N-acetylmuramoyl-L-alanine amidase [K01448; EC 3.5.1.28]
DVA43_02985: L,D-transpeptidase [K19236]
DVA43_08005: LysM peptidoglycan-binding domain-containing protein [K19236]
DVA43_08980: LysM peptidoglycan-binding domain-containing protein [K19236]
DVA43_10810: L,D-transpeptidase [K19236]
DVA43_13680: serine endoprotease DegP [K04771; EC 3.4.21.107]
DVA43_18170: thiol:disulfide interchange protein DsbA [K03673; EC 1.8.4.15]
DVA43_19210: thiol:disulfide interchange protein [K03673; EC 1.8.4.15]
DVA43_19880: peptidylprolyl isomerase A [K03767; EC 5.2.1.8]
DVA43_06700: MDR efflux pump AcrAB transcriptional activator MarA [K13632]
DVA43_12530: multidrug efflux pump subunit AcrA [K03585]
DVA43_12535: hydrophobe/amphiphile efflux-1 family RND transporter [K18138]
DVA43_22025: outer membrane channel protein TolC [K12340]
DVA43_13590: acyl-ACP--UDP-N-acetylglucosamine O-acyltransferase [K00677; EC 2.3.1.129]
